One subsystem of AGORA2 Citrobacter freundii str ballerup 7851 39, a genome-scale metabolic model of Citrobacter freundii str ballerup 7851 39, version 2.01: 19 reactions and 18 genes.

reaction | equation | compartment | EC | gene rule | PMID
1-deoxy-D-xylulose 5-phosphate synthase | Glyceraldehyde 3-phosphate + H+ + Pyruvate => CO2 + 1-deoxy-D-xylulose 5-phosphate | cytosol | 4.1.3.37 | 670484.3.174.peg | -
1-deoxy-D-xylulose reductoisomerase, reversible | 1-deoxy-D-xylulose 5-phosphate + H+ + NADPH <=> 2-C-methyl-D-erythritol 4-phosphate + NADP+ | cytosol | 1.1.1.267 | CFB_RS23345 or WP_016155727.1 | -
2-C-methyl-D-erythritol 4-phosphate cytidylyltransferase | 2-C-methyl-D-erythritol 4-phosphate + CTP + H+ => 4-(cytidine 5-diphospho)-2-C-methyl-D-erythritol + Diphosphate | cytosol | 2.7.7.60 | CFB_RS13985 or WP_016154210.1 | -
4-(cytidine 5-diphospho)-2-C-methyl-D-erythritol kinase | 4-(cytidine 5-diphospho)-2-C-methyl-D-erythritol + ATP => 2-phospho-4-(cytidine 5-diphospho)-2-C-methyl-D-erythritol + ADP + H+ | cytosol | 2.7.1.148 | CFB_RS08275 | -
2-C-methyl-D-erythritol 2,4-cyclodiphosphate synthase | 2-phospho-4-(cytidine 5-diphospho)-2-C-methyl-D-erythritol => 2-C-methyl-D-erythritol 2,4-cyclodiphosphate + CMP | cytosol | 4.6.1.12 | WP_016154209.1 or CFB_RS13980 | -
2C-methyl-D-erythritol 2,4 cyclodiphosphate dehydratase | 2-C-methyl-D-erythritol 2,4-cyclodiphosphate + NADH => 1-hydroxy-2-methyl-2-(E)-butenyl 4-diphosphate + H2O + NAD+ | cytosol | 1.17.7.1 | CFB_RS12360 | -
1-hydroxy-2-methyl-2-(E)-butenyl 4-diphosphate reductase (dmpp) | 1-hydroxy-2-methyl-2-(E)-butenyl 4-diphosphate + H+ + NADH => Dimethylallyl diphosphate + H2O + NAD+ | cytosol | 1.17.1.2 | WP_016151639.1 or CFB_RS22610 | -
Dimethylallyl-diphosphate:aspulvinone-E dimethylallyltransferase | Aspulvinone E + 2 Dimethylallyl diphosphate <=> Aspulvinone H + 2 Diphosphate | cytosol | - | CFB_RS17400 | -
4-hydroxy-3-methylbut-2-enyl diphosphate reductase (NADP), reversible | 1-hydroxy-2-methyl-2-(E)-butenyl 4-diphosphate + H+ + NADPH <=> Dimethylallyl diphosphate + H2O + NADP+ | cytosol | 1.17.1.2 | WP_016151639.1 or CFB_RS22610 | -
dimethylallyl-diphosphate:leachianone-G 2-dimethylallyltransferase | Dimethylallyl diphosphate + Leachianone G <=> Diphosphate + Sophoraflavanone G | cytosol | - | CFB_RS21165 | -
dimethylallyl-diphosphate:naringenin 8-dimethylallyltransferase | Dimethylallyl diphosphate + Naringenin <=> Flavaprenin + Diphosphate | cytosol | - | CFB_RS25745 or CFB_RS17770 | -
1-hydroxy-2-methyl-2-(E)-butenyl 4-diphosphate reductase (ipdp) | 1-hydroxy-2-methyl-2-(E)-butenyl 4-diphosphate + H+ + NADH => H2O + Isopentenyl diphosphate + NAD+ | cytosol | 1.17.1.2 | WP_016151639.1 or CFB_RS22610 | -
geranylgeranyltranstransferase | 2-trans,6-trans,10-trans-geranylgeranyl diphosphate(3-) + Isopentenyl diphosphate => all-trans-Pentaprenyl diphosphate + Diphosphate | cytosol | 2.5.1.81 | CFB_RS16440 or WP_019077785.1 | -
trans-pentaprenyltranstransferase | Isopentenyl diphosphate + all-trans-Pentaprenyl diphosphate => all-trans-Hexaprenyl diphosphate + Diphosphate | cytosol | 2.5.1.90 | WP_019077785.1 or CFB_RS16440 | -
trans-hexaprenyltranstransferase | all-trans-Hexaprenyl diphosphate + Isopentenyl diphosphate => all-trans-Heptaprenyl diphosphate + Diphosphate | cytosol | 2.5.1.30 | WP_019077785.1 or CFB_RS16440 | -
all-trans-Heptaprenyltransferase | all-trans-Heptaprenyl diphosphate + Isopentenyl diphosphate => all-trans-Octaprenyl diphosphate + Diphosphate | cytosol | 2.5.1.90 | CFB_RS16440 or WP_019077785.1 | -
isopentenyl-diphosphateNAD(P)+ oxidoreductase | 1-hydroxy-2-methyl-2-(E)-butenyl 4-diphosphate + H+ + NADPH => H2O + Isopentenyl diphosphate + NADP+ | cytosol | 1.17.1.2 | CFB_RS22610 or WP_016151639.1 | -
S-prenyl-L-cysteine:oxygen oxidoreductase | H2O + O2 + Prenyl-L-cysteine => L-cysteine + Hydrogen peroxide + Prenal | cytosol | - | WP_016155527.1 | -
solanesyl-diphosphate:4-hydroxybenzoate nonaprenyltransferase | 4-hydroxybenzoate + all-trans-Nonaprenyl diphosphate; solanesyl diphosphate <=> Nonaprenyl-4-hydroxybenzoate + Diphosphate | cytosol | - | CFB_RS17400 | -

Genes: CFB_RS08275, CFB_RS17400, WP_016151639.1, CFB_RS22610, CFB_RS23345, WP_016155727.1, 670484.3.174.peg, CFB_RS16440, WP_019077785.1, CFB_RS21165, CFB_RS12360, WP_016154209.1, CFB_RS13980, CFB_RS13985, WP_016154210.1, CFB_RS25745, CFB_RS17770, WP_016155527.1

Subsystem: Terpenoid backbone biosynthesis